Path2Models BMID000000140713: Glycolysis / Gluconeogenesis
Organism: Desulfovibrio desulfuricans (strain ATCC 27774 / DSM 6949)
35 reactions and 36 genes.
The model assigns no subsystems; reactions are grouped by the KEGG pathway of their KEGG reaction, so a group may be only a fragment of its pathway. Arrows are two-way because the pipeline did not curate directions.

- D-fructofuranose 1,6-bisphosphate(4-) <=> D-glyceraldehyde 3-phosphate + glycerone phosphate in the intracellular. D-fructose-1,6-bisphosphate D-glyceraldehyde-3-phosphate-lyase (glycerone-phosphate-forming) (EC 4.1.2.13), encoded by Ddes_0131 or Ddes_0338.
- H(+) + NADH(2-) + 3-phosphonato-D-glyceroyl phosphate(4-) <=> D-glyceraldehyde 3-phosphate + NAD(+) + phosphate in the intracellular. D-glyceraldehyde-3-phosphate:NAD+ oxidoreductase (phosphorylating) (EC 1.2.1.12, 1.2.1.13, 1.2.1.59), encoded by Ddes_0132 or Ddes_0156.
- glycerone phosphate <=> D-glyceraldehyde 3-phosphate in the intracellular. D-glyceraldehyde-3-phosphate aldose-ketose-isomerase (EC 5.3.1.1), encoded by Ddes_1176.
- 2 H(+) + 3-phospho-D-glycerate + 2 reduced ferredoxin <=> 2 oxidized ferredoxin + H2O + D-glyceraldehyde 3-phosphate in the intracellular. D-glyceraldehyde-3-phosphate:ferredoxin oxidoreductase (EC 1.2.7.5, 1.2.7.6), encoded by Ddes_1775.
- H(+) + 3-phosphonato-D-glyceroyl phosphate(4-) + NADPH <=> NADP(+) + D-glyceraldehyde 3-phosphate + phosphate in the intracellular. D-glyceraldehyde-3-phosphate:NADP+ oxidoreductase (phosphorylating) (EC 1.2.1.13, 1.2.1.59), encoded by Ddes_0132 or Ddes_0156.
- H2O + NADP(+) + D-glyceraldehyde 3-phosphate <=> 2 H(+) + 3-phospho-D-glycerate + NADPH in the intracellular. D-glyceraldehyde 3-phosphate:NADP+ oxidoreductase (EC 1.2.1.9), encoded by Ddes_1775.
- 3-phospho-D-glycerate <=> 2-phospho-D-glycerate in the intracellular. 2-Phospho-D-glycerate 2,3-phosphomutase (EC 5.4.2.1, 5.4.2.4), encoded by Ddes_0561 or Ddes_1815.
- H2O + phosphoenolpyruvate <=> 2-phospho-D-glycerate in the intracellular. 2-phospho-D-glycerate hydro-lyase (phosphoenolpyruvate-forming) (EC 4.2.1.11), encoded by Ddes_2216.
- 3-phosphonato-D-glyceroyl phosphate(4-) + ADP <=> 3-phospho-D-glycerate + ATP in the intracellular. ATP:3-phospho-D-glycerate 1-phosphotransferase (EC 2.7.2.3), encoded by Ddes_0479.
- H(+) + NADPH + acetaldehyde <=> ethanol + NADP(+) in the intracellular. Ethanol:NADP+ oxidoreductase (EC 1.1.1.1, 1.1.1.184, 1.1.1.191, 1.1.1.2, 1.1.1.21, 1.1.1.215, 1.1.1.263, 1.1.1.265, 1.1.1.283, 1.1.1.71, 1.1.1.72, 1.1.1.79, 1.1.1.91), encoded by Ddes_1943.
- H(+) + NADH(2-) + acetaldehyde <=> ethanol + NAD(+) in the intracellular. ethanol:NAD+ oxidoreductase (EC 1.1.1.1, 1.1.1.6, 1.1.1.71, 1.1.1.78), encoded by Ddes_1943.
- 2 H(+) + 2 ferrocytochrome c + acetaldehyde <=> 2 ferricytochrome c + ethanol in the intracellular. ethanol:cytochrome c oxidoreductase (EC 1.1.2.8), encoded by Ddes_1943.
- 2 H(+) + 2 a reduced cytochrome cL + acetaldehyde <=> ethanol + 2 Cytochrome cL in the intracellular. ethanol:cytochrome c oxidoreductase (EC 1.1.2.7), encoded by Ddes_1943.
- H(+) + NADH(2-) + Enzyme N6-(lipoyl)lysine <=> dihydrolipoylprotein + NAD(+) in the intracellular. enzyme N6-(dihydrolipoyl)lysine:NAD+ oxidoreductase (EC 1.8.1.4), encoded by Ddes_0151 or Ddes_1416 or Ddes_2347 or Ddes_0135 or Ddes_0136 or Ddes_0137 or Ddes_0138.
- dihydrolipoylprotein + acetyl-CoA(4-) <=> CoA + [Dihydrolipoyllysine-residue acetyltransferase] S-acetyldihydrolipoyllysine in the intracellular. acetyl-CoA:enzyme N6-(dihydrolipoyl)lysine S-acetyltransferase (EC 2.3.1.12), encoded by Ddes_0151 or Ddes_1416 or Ddes_2347.
- H(+) + [Dihydrolipoyllysine-residue acetyltransferase] S-acetyldihydrolipoyllysine + Thiamine diphosphate <=> 2-Hydroxyethyl-ThPP + Enzyme N6-(lipoyl)lysine in the intracellular. R03270 (EC 1.2.4.1), encoded by Ddes_0151 or Ddes_1416 or Ddes_2347.
- H(+) + H(+) + pyruvate + Thiamine diphosphate <=> CO(2) + 2-Hydroxyethyl-ThPP in the intracellular. pyruvate:thiamin diphosphate acetaldehydetransferase (decarboxylating) (EC 1.2.4.1, 2.2.1.6, 4.1.1.1), encoded by Ddes_1903 or Ddes_1904 or Ddes_0151 or Ddes_1416 or Ddes_2347.
- H(+) + CO(2) + reduced ferredoxin + acetyl-CoA(4-) <=> CoA + oxidized ferredoxin + pyruvate in the intracellular. pyruvate:ferredoxin 2-oxidoreductase (CoA-acetylating) (EC 1.2.7.-, 1.2.7.1), encoded by Ddes_0151 or Ddes_1357 or Ddes_1416 or Ddes_1436 or Ddes_2347 or Ddes_0298.
- pyruvate + ATP <=> H(+) + ADP + phosphoenolpyruvate in the intracellular. ATP:pyruvate 2-O-phosphotransferase (EC 2.7.1.40), encoded by Ddes_1103 or Ddes_0894 or Ddes_1552 or Ddes_1565 or Ddes_1568 or Ddes_1644.
- H(+) + D-fructofuranose 1,6-bisphosphate(4-) + ADP <=> ATP + beta-D-fructofuranose 6-phosphate(2-) in the intracellular. ATP:D-fructose-6-phosphate 1-phosphotransferase (EC 2.7.1.11), encoded by Ddes_1423 or Ddes_0753 or Ddes_1197.
- H2O + D-fructofuranose 1,6-bisphosphate(4-) <=> beta-D-fructofuranose 6-phosphate(2-) + phosphate in the intracellular. D-Fructose-1,6-bisphosphate 1-phosphohydrolase (EC 3.1.3.11), encoded by Ddes_0753 or Ddes_1197 or Ddes_1423.
- beta-D-fructofuranose 6-phosphate(2-) <=> alpha-D-glucose 6-phosphate(2-) in the intracellular. alpha-D-Glucose 6-phosphate ketol-isomerase (EC 5.3.1.9), encoded by Ddes_0851.
- alpha-D-glucose 6-phosphate(2-) <=> alpha-D-glucose 1-phosphate(2-) in the intracellular. alpha-D-Glucose 1-phosphate 1,6-phosphomutase (EC 5.4.2.10, 5.4.2.2, 5.4.2.5, 5.4.2.6, 5.4.2.8), encoded by Ddes_1209.
- alpha-D-glucose 6-phosphate(2-) <=> beta-D-glucose 6-phosphate(2-) in the intracellular. alpha-D-Glucose 6-phosphate ketol-isomerase (EC 5.1.3.15, 5.3.1.9), encoded by Ddes_0851.
- beta-D-fructofuranose 6-phosphate(2-) <=> beta-D-glucose 6-phosphate(2-) in the intracellular. D-glucose-6-phosphate aldose-ketose-isomerase (EC 5.3.1.9), encoded by Ddes_0851.
- H(+) + beta-D-glucose 6-phosphate(2-) + ADP <=> beta-D-glucose + ATP in the intracellular. ATP:beta-D-glucose 6-phosphotransferase (EC 2.7.1.1, 2.7.1.2), encoded by Ddes_1390.
- beta-D-glucose + an oligophosphate <=> an oligophosphate + beta-D-glucose 6-phosphate(2-) in the intracellular. Polyphosphate:D-glucose 6-phosphotransferase (EC 2.7.1.63), encoded by Ddes_1390.
- an oligophosphate + alpha-D-glucose <=> an oligophosphate + alpha-D-glucose 6-phosphate(2-) in the intracellular. Polyphosphate:D-glucose 6-phosphotransferase (EC 2.7.1.63), encoded by Ddes_1390.
- H(+) + alpha-D-glucose 6-phosphate(2-) + ADP <=> ATP + alpha-D-glucose in the intracellular. ATP:alpha-D-glucose 6-phosphotransferase (EC 2.7.1.1, 2.7.1.2), encoded by Ddes_1390.
- H2O + alpha-D-glucose 6-phosphate(2-) <=> phosphate + alpha-D-glucose in the intracellular. alpha-D-Glucose 6-phosphate phosphohydrolase (EC 3.1.3.9), encoded by Ddes_1390.
- H(+) + AMP + alpha-D-glucose 6-phosphate(2-) <=> ADP + alpha-D-glucose in the intracellular. ADP:D-glucose 6-phosphotransferase (EC 2.7.1.147), encoded by Ddes_1390.
- H(+) + AMP + beta-D-glucose 6-phosphate(2-) <=> beta-D-glucose + ADP in the intracellular. ADP:D-glucose 6-phosphotransferase (EC 2.7.1.147), encoded by Ddes_1390.
- H(+) + AMP + D-fructofuranose 1,6-bisphosphate(4-) <=> ADP + beta-D-fructofuranose 6-phosphate(2-) in the intracellular. ADP:D-fructose-6-phosphate 1-phosphotransferase (EC 2.7.1.146), encoded by Ddes_0753 or Ddes_1197 or Ddes_1423.
- diphosphate(3-) + AMP + acetyl-CoA(4-) <=> CoA + acetate + ATP in the intracellular. Acetate:CoA ligase (AMP-forming) (EC 6.2.1.1), encoded by Ddes_1748.
- CoA + acetate + ATP <=> acetyl-CoA(4-) + ADP + phosphate in the intracellular. Acetate:CoA ligase (ADP-forming) (EC 6.2.1.13), encoded by Ddes_1748.

Genes: Ddes_0131, Ddes_0338, Ddes_1943, Ddes_1103, Ddes_0894, Ddes_1552, Ddes_1565, Ddes_1568, Ddes_1644, Ddes_2216, Ddes_0561, Ddes_1815, Ddes_0132, Ddes_0156, Ddes_1176, Ddes_1423, Ddes_0753, Ddes_1197, Ddes_0851, Ddes_1209, Ddes_1390, Ddes_0151, Ddes_1416, Ddes_2347, Ddes_0135, Ddes_0136, Ddes_0137, Ddes_0138, Ddes_0479, Ddes_1775, Ddes_1748, Ddes_1903, Ddes_1904, Ddes_1357, Ddes_1436, Ddes_0298